2-Oxocarboxylic acid metabolism - Chlamydia trachomatis D/SotonD5
KEGG pathway ctro01210
Organism: Chlamydia trachomatis D/SotonD5 (Prokaryotes > Bacteria > Chlamydiota > Chlamydia)
Derived from the reference map by orthology, which does not show that the pathway is active here.
Class: Pathway map

2-Oxocarboxylic acids, also called 2-oxo acids and alpha-keto acids, are the most elementary set of metabolites that includes pyruvate (2-oxopropanoate), 2-oxobutanoate, oxaloacetate (2-oxosuccinate) and 2-oxoglutarate. This diagram illustrates the architecture of chain extension and modification reaction modules for 2-oxocarboxylic acids. The chain extension module RM001 is a tricarboxylic pathway where acetyl-CoA derived carbon is used to extend the chain length by one. The chain modification modules RM002 (including RM032) and RM033, together with a reductive amination step (RC00006 or RC00036), generate basic and branched-chain amino acids, respectively. The modification module RM030 is used in the biosynthesis of glucosinolates, a class of plant secondary metabolites, for conversion to oxime followed by addition of thio-glucose moiety. Furthermore, the chain extension from 2-oxoadipate to 2-oxosuberate is followed by coenzyme B biosynthesis in methonogenic archaea.

Reactions:
  L-Aspartate => 4-Phospho-L-aspartate. ATP + L-Aspartate <=> ADP + 4-Phospho-L-aspartate (R00480, EC 2.7.2.4). Catalysed by aspartate kinase: SOTOND5_00380.
  4-Phospho-L-aspartate => L-Aspartate 4-semialdehyde. L-Aspartate 4-semialdehyde + Orthophosphate + NADP+ <=> 4-Phospho-L-aspartate + NADPH + H+ (R02291, EC 1.2.1.11). Catalysed by aspartate-semialdehyde dehydrogenase: SOTOND5_00381.
  Links 2-Oxoglutarate + L-Phenylalanine and L-Glutamate + Phenylpyruvate. L-Phenylalanine + 2-Oxoglutarate <=> Phenylpyruvate + L-Glutamate (R00694, EC 2.6.1.1). Catalysed by aspartate aminotransferase: SOTOND5_00675.
  Links 2-Oxoglutarate + L-Tyrosine and L-Glutamate + 3-(4-Hydroxyphenyl)pyruvate. L-Tyrosine + 2-Oxoglutarate <=> 3-(4-Hydroxyphenyl)pyruvate + L-Glutamate (R00734, EC 2.6.1.1). Catalysed by aspartate aminotransferase: SOTOND5_00675.
  2-Oxoglutarate => Succinyl-CoA. 2-Oxoglutarate + CoA + NAD+ <=> Succinyl-CoA + CO2 + NADH + H+ (R08549, EC 1.2.1.105). Catalysed by 2-oxoglutarate dehydrogenase E1 component: SOTOND5_00056; dihydrolipoyl dehydrogenase: SOTOND5_00591; 2-oxoglutarate dehydrogenase E2 component (dihydrolipoamide succinyltransferase): SOTOND5_00057, SOTOND5_00419.
  2-Oxoadipate => Glutaryl-CoA. 2-Oxoadipate + CoA + NAD+ <=> Glutaryl-CoA + CO2 + NADH + H+ (R01933, EC 1.2.1.-). Catalysed by dihydrolipoyl dehydrogenase: SOTOND5_00591; 2-oxoglutarate dehydrogenase E2 component (dihydrolipoamide succinyltransferase): SOTOND5_00057, SOTOND5_00419.
  Pyruvate => Acetyl-CoA. Pyruvate + CoA + NAD+ <=> Acetyl-CoA + CO2 + NADH + H+ (R00209, EC 1.2.1.104). Catalysed by pyruvate dehydrogenase E1 component subunit alpha: SOTOND5_00254; pyruvate dehydrogenase E1 component subunit beta: SOTOND5_00255; dihydrolipoyl dehydrogenase: SOTOND5_00591; pyruvate dehydrogenase E2 component (dihydrolipoyllysine-residue acetyltransferase): SOTOND5_00256.
  3-Methyl-2-oxobutanoic acid => 2-Methylpropanoyl-CoA. 3-Methyl-2-oxobutanoic acid + CoA + NAD+ <=> 2-Methylpropanoyl-CoA + CO2 + NADH + H+ (R01210, EC 1.2.1.25). Catalysed by dihydrolipoyl dehydrogenase: SOTOND5_00591; 2-oxoisovalerate dehydrogenase E1 component: SOTOND5_00356.
  (S)-3-Methyl-2-oxopentanoic acid => (S)-2-Methylbutanoyl-CoA. (S)-3-Methyl-2-oxopentanoic acid + CoA + NAD+ <=> (S)-2-Methylbutanoyl-CoA + CO2 + NADH + H+ (R03171, EC 1.2.1.25). Catalysed by dihydrolipoyl dehydrogenase: SOTOND5_00591; 2-oxoisovalerate dehydrogenase E1 component: SOTOND5_00356.
  Oxaloacetate <=> L-Aspartate. L-Aspartate + 2-Oxoglutarate <=> Oxaloacetate + L-Glutamate (R00355, EC 2.6.1.1). Catalysed by aspartate aminotransferase: SOTOND5_00675.
  4-Methyl-2-oxopentanoate => 3-Methylbutanoyl-CoA. 4-Methyl-2-oxopentanoate + CoA + NAD+ <=> 3-Methylbutanoyl-CoA + CO2 + NADH + H+ (R01651, EC 1.2.1.25). Catalysed by dihydrolipoyl dehydrogenase: SOTOND5_00591; 2-oxoisovalerate dehydrogenase E1 component: SOTOND5_00356.

Modules complete in this genome:
  Citrate cycle, second carbon oxidation, 2-oxoglutarate => oxaloacetate (M00011)
  Pyruvate oxidation, pyruvate => acetyl-CoA (M00307)
